One subsystem of KBase model GCF_000815185.1, a genome-scale metabolic model of Xanthomonas sacchari: 3 reactions and 3 genes.
The model file names no subsystems; reactions are grouped by the subsystem or pathway that their identifiers have in BiGG, VMH, KEGG or MetaCyc, so a group may be only a fragment of its pathway.

1. ATP:D-fructose-6-phosphate 1-phosphotransferase, EC 2.7.1.11
   ATP + D-fructose-6-phosphate <=> ADP + H+ + D-fructose-1,6-bisphosphate  (cytosol)
   Genes: SB85_RS17350

2. D-Fructose-1,6-bisphosphate 1-phosphohydrolase, EC 3.1.3.11
   H2O + D-fructose-1,6-bisphosphate => Phosphate + D-fructose-6-phosphate  (cytosol)
   Genes: SB85_RS12660

3. D-fructose-1,6-bisphosphate D-glyceraldehyde-3-phosphate-lyase (glycerone-phosphate-forming), EC 4.1.2.13
   D-fructose-1,6-bisphosphate <=> Glycerone-phosphate + Glyceraldehyde3-phosphate  (cytosol)
   Genes: SB85_RS17885

Subsystem: Methane metabolism